Clostridioides difficile 630_GCF_000009205.2.seed (wupeng1998/PEAR): Phenylalanine metabolism
Organism: Clostridioides difficile 630
4 reactions and 19 genes.
The model file names no subsystems; reactions are grouped by the subsystem or pathway that their identifiers have in BiGG, VMH, KEGG or MetaCyc, so a group may be only a fragment of its pathway.

1. acetaldehyde:NAD+ oxidoreductase (CoA-acetylating), EC 1.2.1.10
   NAD + CoA + Acetaldehyde ⇌ NADH + Acetyl-CoA + H+  (cytosol)
   Genes: adhE or WP_003439845.1 or WP_022621524.1 or WP_011861825.1 or adhE or WP_011861390.1 or WP_022621524.1

2. 2-Hydroxy-6-oxonona-2,4-diene-1,9-dioate succinylhydrolase, EC 3.7.1.-, 3.7.1.14
   H2O + 2-Hydroxy-6-oxonona-2,4-diene-1,9-dioate → Succinate + H+ + Oxopent-4-enoate  (cytosol)
   Genes: WP_011861483.1

3. 2-hydroxy-6-ketononotrienedioate hydrolase, EC 3.7.1.-, 3.7.1.14
   H2O + 2-Hydroxy-6-ketononatrienedioate → H+ + Fumarate + Oxopent-4-enoate  (cytosol)
   Genes: WP_011861483.1

4. L-Phenylalanine:2-oxoglutarate aminotransferase, EC 2.6.1.1, 2.6.1.5, 2.6.1.57
   2-Oxoglutarate + L-Phenylalanine ⇌ L-Glutamate + Phenylpyruvate  (cytosol)
   Genes: KNZ77_RS13990 or KNZ77_RS11690 or WP_009892490.1 or KNZ77_RS17320 or pdxR or KNZ77_RS13990 or WP_009903720.1 or WP_009902483.1 or WP_011861570.1 or KNZ77_RS11045 or KNZ77_RS11200 or KNZ77_RS11690 or ((WP_009897361.1 or KNZ77_RS12310) and hisC)

Genes: adhE, WP_003439845.1, WP_022621524.1, WP_011861825.1, WP_011861390.1, WP_011861483.1, KNZ77_RS13990, KNZ77_RS11690, WP_009892490.1, KNZ77_RS17320, pdxR, WP_009903720.1, WP_009902483.1, WP_011861570.1, KNZ77_RS11045, KNZ77_RS11200, WP_009897361.1, KNZ77_RS12310, hisC